Model Exported from COBRA Toolbox (ashi198/GSMM_internship): Geraniol degradation
Organism: an organism or community that the file does not name
10 reactions and 14 genes.

reaction | equation | compartment | EC | gene rule | PMID
geranoyl-CoA:carbon-dioxide ligase (ADP-forming) | ATP + HCO3- + Geranoyl-CoA <-> ADP + Orthophosphate + 3-(4-Methylpent-3-en-1-yl)pent-2-enedioyl-CoA | unknownCompartment1 | - | WP_017104594.1 | -
geranial:NAD+ oxidoreductase | H2O + NAD+ + Geranial <-> NADH + H+ + Geranic acid | unknownCompartment1 | - | WP_102296976.1 or WP_102300153.1 | -
7-methyl-3-oxo-6-octenoyl-CoA:acetyl-CoA C-acyltransferase | CoA + 7-Methyl-3-oxo-6-octenoyl-CoA <-> Acetyl-CoA + 5-Methylhex-4-enoyl-CoA | unknownCompartment1 | - | WP_102296568.1 | -
3-methylcrotonyl-CoA:acetyl-CoA C-acyltransferase | CoA + 5-Methyl-3-oxo-4-hexenoyl-CoA <-> Acetyl-CoA + 3-Methylcrotonyl-CoA | unknownCompartment1 | - | WP_102296568.1 | -
3-hydroxy-5-methylhex-4-enoyl-CoA hydro-lyase | H2O + (2E)-5-Methylhexa-2,4-dienoyl-CoA <-> 3-Hydroxy-5-methylhex-4-enoyl-CoA | unknownCompartment1 | - | WP_009848167.1 or WP_198592813.1 or WP_010439547.1 or WP_102297522.1 | -
3-hydroxy-5-methylhex-4-enoyl-CoA:NAD+ oxidoreductase | NAD+ + 3-Hydroxy-5-methylhex-4-enoyl-CoA <-> NADH + H+ + 5-Methyl-3-oxo-4-hexenoyl-CoA | unknownCompartment1 | - | WP_009848167.1 or WP_198592813.1 | -
alcohol dehydrogenase [NAD(P)+] | NAD+ + beta-Citronellol <-> NADH + H+ + (R)-(+)-Citronellal | unknownCompartment1 | - | WP_029223568.1 or WP_017109528.1 or WP_102300145.1 or WP_102295551.1 or WP_102294884.1 or WP_017102059.1 | -
rxn07876 | H2O + NAD+ + (R)-(+)-Citronellal <-> NADH + H+ + Citronellate | unknownCompartment1 | - | WP_029223568.1 or WP_017109528.1 or WP_102300145.1 or WP_102295551.1 or WP_102294884.1 or WP_017102059.1 | -
alcohol dehydrogenase [NAD(P)+] | NAD+ + (-)-Citronellol -> NADH + H+ + (S)-(-)-Citronellal | unknownCompartment1 | - | WP_029223568.1 or WP_017109528.1 or WP_102300145.1 or WP_102295551.1 or WP_102294884.1 or WP_017102059.1 | -
rxn07885 | H2O + NAD+ + (S)-(-)-Citronellal -> NADH + H+ + Citronellate | unknownCompartment1 | - | WP_029223568.1 or WP_017109528.1 or WP_102300145.1 or WP_102295551.1 or WP_102294884.1 or WP_017102059.1 | -

Genes: WP_017104594.1, WP_102296976.1, WP_102300153.1, WP_029223568.1, WP_017109528.1, WP_102300145.1, WP_102295551.1, WP_102294884.1, WP_017102059.1, WP_102296568.1, WP_009848167.1, WP_198592813.1, WP_010439547.1, WP_102297522.1